phaeogem Thalassiosira pseudonana: 2-arachidonoylglycerol biosynthesis
Organism: Thalassiosira pseudonana
3 reactions and 4 genes.

1. PIP2 phosphodiesterase
   2-arachidonoyl-sn-glycero-3-phospho-D-myo-inositol 4,5-bisphosphate + H2O -> 2-arachidonoylglycerol + D-myo-inositol (1,4,5)-trisphosphate + H+  (cytosol)
   Genes: (THAPSDRAFT_262104) or (THAPSDRAFT_37970) or (THAPSDRAFT_261572)

2. PIP2 phosphodiesterase
   a 1-acyl-2-arachidonoyl-sn-glycero-3-phospho-D-myo-inositol 4,5-bisphosphate + H2O -> an 1-acyl-2-arachidonoyl-sn-glycerol + D-myo-inositol (1,4,5)-trisphosphate + H+  (cytosol)
   Genes: (THAPSDRAFT_37970) or (THAPSDRAFT_261572) or (THAPSDRAFT_262104)

3. phosphatidate phosphatase
   a 1-acyl-2-arachidonoyl-sn-glycerol 3-phosphate + H2O -> an 1-acyl-2-arachidonoyl-sn-glycerol + phosphate  (cytosol)
   Genes: THAPSDRAFT_261451